Purine catabolism in Dermacoccus nishinomiyaensis
Subsystem of Dermacoccus_nishinomiyaensis (opencobra/cobratoolbox), a genome-scale metabolic model of Dermacoccus nishinomiyaensis. It holds 11 reactions and 8 genes.

1. 5aizc decarboxylase
   H+ + 5-amino-1-(5-phospho-D-ribosyl)imidazole-4-carboxylate -> CO2 + 5-amino-1-(5-phospho-D-ribosyl)imidazole  (cytosol)
   Genes: (g.244937.CDS.2706 and g.244937.CDS.2620) or g.244937.CDS.2620 or g.244937.CDS.2706

2. Adenosine deaminase, EC 3.5.4.4
   H2O + H+ + Adenosine -> Ammonium + Inosine  (cytosol)
   Genes: g.244937.CDS.2734 or g.244937.CDS.671

3. purine-nucleoside phosphorylase (Inosine), EC 2.4.2.1, 2.4.2.15
   phosphate + Inosine <-> Hypoxanthine + alpha-D-Ribose 1-phosphate  (cytosol)
   Genes: g.244937.CDS.2116

4. purine-nucleoside phosphorylase (Deoxyinosine), EC 2.4.2.1, 2.4.2.4
   phosphate + Deoxyinosine <-> 2-Deoxy-D-ribose 1-phosphate + Hypoxanthine  (cytosol)
   Genes: g.244937.CDS.2116

5. purine-nucleoside phosphorylase (Deoxyadenosine), EC 2.4.2.1
   phosphate + 2-deoxyadenosine <-> Adenine + 2-Deoxy-D-ribose 1-phosphate  (cytosol)
   Genes: g.244937.CDS.2116

6. purine-nucleoside phosphorylase (Deoxyguanosine), EC 2.4.2.1, 2.4.2.4
   phosphate + Deoxyguanosine <-> 2-Deoxy-D-ribose 1-phosphate + Guanine  (cytosol)
   Genes: g.244937.CDS.2116

7. guanine deaminase, EC 3.5.4.3
   H2O + H+ + Guanine -> Ammonium + Xanthine  (cytosol)
   Genes: g.244937.CDS.2734 or g.244937.CDS.671

8. Xanthine phosphoribosyltransferase, reversible
   Diphosphate + Xanthosine 5'-phosphate <-> 5-Phospho-alpha-D-ribose 1-diphosphate + Xanthine  (cytosol)
   Genes: g.244937.CDS.2705

9. purine-nucleoside phosphorylase (Guanosine), EC 2.4.2.1, 2.4.2.15
   phosphate + Guanosine <-> Guanine + alpha-D-Ribose 1-phosphate  (cytosol)
   Genes: g.244937.CDS.2116

10. adenosine hydrolase, EC 3.2.2.1, 3.2.2.7, 3.2.2.8
   H2O + Adenosine -> Adenine + D-ribose  (cytosol)
   Genes: g.244937.CDS.2668

11. 5'-nucleotidase (IMP), EC 3.1.3.5, 3.1.3.99
   H2O + IMP -> phosphate + Inosine  (cytosol)
   Genes: g.244937.CDS.81